M_xanthus_model_V5_5 (BondonMickael/M_xanthus-E_coli-Predation), a genome-scale metabolic model of an organism or community that the file does not name: subsystems with one or two reactions
The model file names no subsystems; reactions are grouped by the subsystem or pathway that their identifiers have in BiGG, VMH, KEGG or MetaCyc, so a group may be only a fragment of its pathway.

1. Isochorismate pyruvate-hydrolase, EC 3.3.2.1
   H2O + Isochorismate -> 2,3-Dihydroxy-2,3-dihydrobenzoate + Pyruvate  (cytosol)
   Genes: MXAN_3644 or MXAN_3644
2. 2,3-dihydro-2,3-dihydroxybenzoate:NAD+ oxidoreductase, EC 1.3.1.28
   2,3-Dihydroxy-2,3-dihydrobenzoate + NAD <-> 2,3-Dihydroxybenzoate + H+ + NADH  (cytosol)
   Genes: MXAN_3647
Subsystem: Biosynthesis of siderophore group nonribosomal peptides

1. FACOAL160(ISO), EC 6.2.1.3
   ATP + CoA + fa6 + H+ <-> AMP + fa6coa + PPi  (cytosol)
   Genes: MXAN_6374 and MXAN_3518 and MXAN_2536 and MXAN_1573 and MXAN_0225 and MXAN_7148 and MXAN_1528 and MXAN_0216 and MXAN_2959
2. acyl-CoA dehydrogenase (hexadecanoyl-CoA)
   H+ + (2E)-Hexadecenoyl-CoA + NADH -> NAD + Palmitoyl-CoA  (cytosol)
   Genes: MXAN_3795 and MXAN_5921 and MXAN_3797
Subsystem: Lipids

1. L-allo-threonine dehydrogenase
   NADP + L-Allothreonine <-> L-2-Amino-acetoacetate + H+ + NADPH  (cytosol)
   Genes: MXAN_6869
Subsystem: Threonine and Lysine Metabolism

1. D-arabinose-5-phosphate aldose-ketose-isomerase [c], EC 5.3.1.13
   D-Arabinose5-phosphate <-> D-Ribulose5-phosphate  (cytosol)
   Genes: MXAN_5923
Subsystem: superpathway of (Kdo)2-lipid A biosynthesis

1. diphosphate phosphohydrolase [c], EC 3.6.1.1
   H2O + PPi -> H+ + 2 Phosphate  (cytosol)
   Genes: MXAN_0862 and MXAN_2473 and MXAN_5577
Subsystem: (aminomethyl)phosphonate degradation

1. 2-Methyl-3-oxopropanoate:NAD+ oxidoreductase (CoA-propanoylating), EC 1.2.1.27
   3-Oxo-2-methylpropanoate + CoA + NAD <-> CO2 + NADH + Propionyl-CoA  (cytosol)
   Genes: MXAN_0121
Subsystem: Valine, leucine, and isoleucine metabolism

1. L-Serine hydro-lyase (adding homocysteine), EC 4.2.1.22
   Homocysteine + L-Serine -> Cystathionine + H2O  (cytosol)
   Genes: MXAN_2041 and MXAN_4171
2. L-methionine:thioredoxin-disulfide S-oxidoreductase [L-methionine (R)-S-oxide-forming] [c], EC 1.8.4.14
   H2O + L-Methionine + trdox <-> L-Methionine (R)-S-oxide + trdrd  (cytosol)
   Genes: MXAN_3336
Subsystem: Methionine Metabolism

1. copper transport out via proton antiport
   Cu2+ [cytosol] + H+ [extracellular space] -> Cu2+ [extracellular space] + H+ [cytosol]
   Genes: MXAN_0988
Subsystem: Transport, Outer Membrane

1. H2Ot5
   H2O [extracellular space] <-> H2O [cytosol]
   Genes: MXAN_5956 and MXAN_5069
Subsystem: Transport, Nuclear

1. dihydroorotic acid (menaquinone-8), EC 1.3.3.1
   S-Dihydroorotate + Menaquinone 8 -> Menaquinol 8 + Orotate  (cytosol)
   Genes: MXAN_3028
2. guanylate kinase (GMP:dATP)
   dATP + GMP + H+ <-> dADP + GDP  (cytosol)
   Genes: MXAN_4705
Subsystem: Purine and Pyrimidine Biosynthesis

1. lauroyl-CoA hydrolase [c], EC 3.1.2.2
   Lauroyl-CoA + H2O <-> CoA + ddca + H+  (cytosol)
   Genes: MXAN_3828
Subsystem: sporopollenin precursors biosynthesis

1. ATP:L-selenomethione S-adenosyltransferase [c], EC 2.5.1.6
   ATP + H2O + Selenomethionine -> Phosphate + PPi + Se-Adenosylselenomethionine  (cytosol)
   Genes: MXAN_6517
Subsystem: Selenoamino acid metabolism

1. UDP-N-acetyl-D-mannosamine:N-acetyl-beta-D-glucosaminyldiphosphoundecaprenol beta-1,4-N-acetylmannosaminyltransferase [c], EC 2.4.1.187
   UDP-N-acetyl-D-mannosamine + Undecaprenyl diphospho N-acetyl-glucosamine <-> N-Acetyl-beta-D-mannosaminyl-1,4-N-acetyl-D- glucosaminyldiphosphoundecaprenol + H+ + UDP  (cytosol)
   Genes: MXAN_7451
Subsystem: poly(ribitol phosphate) wall teichoic acid biosynthesis I (B. subtilis)

1. (5-Glutamyl)-peptide:amino-acid 5-glutamyltransferase, EC 2.3.2.2
   L-3-Cyanoalanine + L-Glutamate <-> gamma-Glutamyl-beta-cyanoalanine + H2O  (cytosol)
   Genes: MXAN_1383
Subsystem: Cyanoamino acid metabolism

1. Estrone 3-sulfate sulfohydrolase, EC 3.1.6.1, 3.1.6.2
   Estrone 3-sulfate + H2O <-> Estrone + H+ + Sulfate  (cytosol)
   Genes: MXAN_1185 and MXAN_6507 and MXAN_4521 and MXAN_3428
Subsystem: Steroid hormone biosynthesis

1. L-Aspartate-4-semialdehyde hydro-lyase (adding pyruvate and cyclizing) [c], EC 4.2.1.52
   L-Aspartate4-semialdehyde + Pyruvate -> Dihydrodipicolinate + 2 H2O + H+  (cytosol)
   Genes: MXAN_5928
Subsystem: L-lysine biosynthesis I

1. trans-hexaprenyltranstransferase, EC 2.5.1.-, 2.5.1.30
   all-trans-Hexaprenyl diphosphate + Isopentenyldiphosphate -> H+ + all-trans-Heptaprenyl diphosphate + PPi  (cytosol)
   Genes: MXAN_3678
Subsystem: Teichoic acid biosynthesis

1. acyl-CoA:sn-glycerol-3-phosphate 1-O-acyltransferase [c], EC 2.3.1.15
   Glycerol-3-phosphate + strcoa <-> 1-octadecanoyl-sn-glycerol 3-phosphate + CoA  (cytosol)
   Genes: MXAN_3288
Subsystem: superpathway of phospholipid biosynthesis I (bacteria)

1. Sedoheptulose 1,7-bisphosphate D-glyceraldehyde-3-phosphate-lyase, EC 4.1.2.13, 4.1.2.-
   Sedoheptulose 1,7-bisphosphate <-> Glycerone-phosphate + D-Erythrose4-phosphate  (cytosol)
   Genes: MXAN_3743
2. D-Fructose 6-phosphate:D-glyceraldehyde-3-phosphate glycolaldehyde transferase [c], EC 2.2.1.1
   D-fructose-6-phosphate + Glyceraldehyde3-phosphate <-> D-Erythrose4-phosphate + D-Xylulose5-phosphate  (cytosol)
   Genes: MXAN_7358
Subsystem: Carbon fixation in photosynthetic organisms

1. Undecaprenyl-diphospho-N-acetylmuramoyl-(N-acetylglucosamine)-, EC 6.3.1.2
   ATP + NH3 + Undecaprenyl-diphospho-N-acetylmuramoyl-(N-acetylglucosamine)-L-alanyl-D-glutamyl-L-lysyl-D-alanyl-D-alanine -> ADP + H+ + Phosphate + Undecaprenyl-diphospho-N-acetylmuramoyl-(N-acetylglucosamine)-L-alanyl-D-glutaminyl-L-lysyl-D-alanyl-D-alanine  (cytosol)
   Genes: MXAN_0912
Subsystem: Peptidoglycan Metabolism

1. murein D,D-carboxypeptidase (murein5p4p) (periplasm), EC 3.4.16.4
   H2O + two linked disacharide pentapeptide and tetrapeptide murein units (uncrosslinked, middle of chain) <-> D-Alanine + two linked disacharide tetrapeptide murein units (uncrosslinked, middle of chain)  (cytosol)
   Genes: MXAN_1070 and MXAN_3130
2. murein D,D-carboxypeptidase (murein5px4p) (periplasm), EC 3.4.16.4
   H2O + two disacharide linked murein units, pentapeptide crosslinked tetrapeptide (A2pm->D-ala) (middle of chain) <-> D-Alanine + two disacharide linked murein units, tetrapeptide corsslinked tetrapeptide (A2pm->D-ala) (middle of chain)  (cytosol)
   Genes: MXAN_1070 and MXAN_3130
Subsystem: Murein Biosynthesis

1. Superoxide:superoxide oxidoreductase, EC 1.15.1.1
   H2O2 + O2 -> 2 H+ + 2 O2-  (cytosol)
   Genes: MXAN_4826 or MXAN_5862 or MXAN_5862
Subsystem: superoxide radicals degradation

1. Choline sulfate sulfohydrolase, EC 3.1.6.6
   Choline sulfate + H2O -> Choline + H+ + Sulfate  (cytosol)
   Genes: MXAN_2731
Subsystem: choline-O-sulfate degradation

1. Butanoyl-CoA:acetate CoA-transferase, EC 2.8.3.8
   Acetate + Butyryl-CoA <-> Acetyl-CoA + Butyrate  (cytosol)
   Genes: MXAN_3790
2. Acetoacetate:CoA ligase (AMP-forming), EC 6.2.1.16
   Acetoacetate + ATP + CoA <-> Acetoacetyl-CoA + AMP + PPi  (cytosol)
   Genes: MXAN_6374 and MXAN_3518 and MXAN_2536 and MXAN_1573 and MXAN_0225 and MXAN_7148 and MXAN_1528 and MXAN_0216 and MXAN_2959
Subsystem: Butanoate metabolism

1. fumarate reductase, EC 1.3.99.1
   Fumarate + Menaquinol 8 <-> Menaquinone 8 + Succinate  (cytosol)
   Genes: (MXAN_1072 and MXAN_5224 and MXAN_5222 and MXAN_3539 and MXAN_3540) or MXAN_5224
2. fumarate reductase, EC 1.3.99.1
   2-Demethylmenaquinol 8 + Fumarate <-> 2-Demethylmenaquinone 8 + Succinate  (cytosol)
   Genes: (MXAN_1072 and MXAN_5224 and MXAN_5222 and MXAN_3539 and MXAN_3540) or MXAN_5224
Subsystem: Citric Acid Cycle

1. polyphosphate kinase, EC 2.7.4.1
   ATP + Phosphate -> ADP + PPi  (cytosol)
   Genes: MXAN_0056
2. polyphosphate kinase [c], EC 2.7.4.1
   ATP + H+ + PPi -> ADP + Triphosphate  (cytosol)
   Genes: MXAN_0056
Subsystem: Respiration

1. NADH dehydrogenase (ubiquinone-8 & 3.5 protons), EC 1.6.5.3
   4.5 H+ [cytosol] + NADH [cytosol] + Ubiquinone-8 [cytosol] -> 3.5 H+ [extracellular space] + NAD [cytosol] + Ubiquinol-8 [cytosol]
   Genes: MXAN_2730 and MXAN_1082 and MXAN_1081 and MXAN_1084 and MXAN_1080 and MXAN_2733 and MXAN_2726 and MXAN_1085 and MXAN_2727 and MXAN_2734 and MXAN_1083 and MXAN_2729 and MXAN_2728 and MXAN_1086
Subsystem: Oxidoreduction of electron transfer metabolites

1. Farnesyl diphosphate:Isopentenyl diphosphate farnesyl cistransferase [c], EC 2.5.1.-
   Farnesyldiphosphate + Isopentenyldiphosphate -> H+ + PPi + trans,trans,cis-Geranylgeranyl diphosphate  (cytosol)
   Genes: MXAN_2555
Subsystem: rubber biosynthesis

1. heptosyltransferase II (LPS core synthesis), EC 2.-.-.-
   ADP-L-glycero-D-manno-heptose + heptosyl-kdo2-lipidA <-> ADP + H+ + heptosyl-heptosyl-kdo2-lipidA  (cytosol)
   Genes: MXAN_4707 or MXAN_4707
Subsystem: Lipid A-core biosynthesis (E. coli K-12)

1. Phosphoenolpyruvate:glycerone phosphotransferase, EC 2.7.1.121
   Glycerone + Phosphoenolpyruvate <-> Glycerone-phosphate + Pyruvate  (cytosol)
   Genes: MXAN_6531
Subsystem: glycerol degradation V

1. S-(hydroxymethyl)glutathione:NADP+ oxidoreductase, EC 1.1.1.284
   S-(Hydroxymethyl)glutathione + NADP <-> S-Formylglutathione + H+ + NADPH  (cytosol)
   Genes: MXAN_7094
Subsystem: formaldehyde oxidation II (glutathione-dependent)

1. rxn11040, EC 1.1.1.44, 1.1.1.343
   6-Phospho-D-gluconate + NAD -> CO2 + NADH + D-Ribulose5-phosphate  (cytosol)
   Genes: MXAN_0951
Subsystem: heterolactic fermentation

1. 3-hydroxy-3-(4-methylpent-3-en-1-yl)glutaryl-CoA acetate-lyase (7-methyl-3-oxooct-6-enoyl-CoA-forming) [c], EC 4.1.3.26, 4.1.3.4
   3-Hydroxy-3-(4-methylpent-3-en-1-yl)glutaryl-CoA <-> 7-Methyl-3-oxo-6-octenoyl-CoA + Acetate  (cytosol)
   Genes: MXAN_3753
2. Geranoyl-CoA:carbon-dioxide ligase (ADP-forming), EC 6.4.1.5
   Geranoyl-CoA + ATP + H2CO3 -> Isohexenyl-glutaconyl-CoA + ADP + H+ + Phosphate  (cytosol)
   Genes: MXAN_0615
Subsystem: Geraniol degradation

1. S-adenosyl-L-methionine:uroporphyrinogen-III C-methyltransferase, EC 2.1.1.107
   S-Adenosyl-L-methionine + UroporphyrinogenIII <-> Precorrin 1 + S-Adenosyl-homocysteine + H+  (cytosol)
   Genes: MXAN_2338
2. S-adenosyl-L-methionine:precorrin-1 C-methyltransferase, EC 2.1.1.107
   Precorrin 1 + S-Adenosyl-L-methionine <-> S-Adenosyl-homocysteine + Precorrin 2  (cytosol)
   Genes: MXAN_2338
Subsystem: adenosylcobalamin biosynthesis II (aerobic)

1. alanine racemase [c], EC 5.1.1.1
   L-Alanine <-> D-Alanine  (cytosol)
   Genes: MXAN_7160
2. D-AlanineD-Alanine ligase (ADP-forming), EC 6.3.2.4
   2 D-Alanine + ATP <-> ADP + Ala-Ala + H+ + Phosphate  (cytosol)
   Genes: MXAN_5601 and MXAN_5741
Subsystem: D-Alanine metabolism

1. D-lactate dehydrogenase, EC 1.1.-.-, 1.1.5.-, 1.1.2.4
   D-Lactate + Ubiquinone-8 -> Pyruvate + Ubiquinol-8  (cytosol)
   Genes: MXAN_7165
Subsystem: superpathway of methylglyoxal degradation

1. Inorganic phosphate transporter [c], EC 2.A.20.-.-
   H+ [cytosol] + Phosphate [cytosol] -> H+ [extracellular space] + Phosphate [extracellular space]
   Genes: MXAN_2280
2. GLUt2
   L-Glutamate [extracellular space] + H+ [extracellular space] <-> L-Glutamate [cytosol] + H+ [cytosol]
   Genes: MXAN_2403
Subsystem: Transport, Mitochondrial

1. dihydronicotinamide adenine dinucleotide-coenzyme Q reductase [c], EC 1.6.5.9, 1.6.5.2, 1.6.5.3
   H+ + NADH + Ubiquinone-8 -> NAD + Ubiquinol-8  (cytosol)
   Genes: (MXAN_1442 and MXAN_0385) or MXAN_4429 or MXAN_0845 or MXAN_3170
2. fumarate reductase complex (i.e. FRD, involved in anaerobic respiration, repressed in aerobic respiration) [c], EC 1.3.99.1, 1.3.5.1
   Ubiquinone-8 + Succinate <-> Fumarate + Ubiquinol-8  (cytosol)
   Genes: (MXAN_5225 and MXAN_1072 and MXAN_5224 and MXAN_5222 and MXAN_3539 and MXAN_3540) or (MXAN_5222 and MXAN_5224)
Subsystem: aerobic respiration I (cytochrome c)

1. D-Ala-D-Ala dipeptidase, EC 3.4.17.14, 3.4.13.22
   Ala-Ala + H2O -> 2 D-Alanine  (cytosol)
   Genes: MXAN_6416
Subsystem: vancomycin resistance I

1. Stearoyl-CoA hydrolase [c], EC 3.1.2.2
   H2O + strcoa <-> CoA + H+ + ocdca  (cytosol)
   Genes: MXAN_3828
Subsystem: Biosynthesis of unsaturated fatty acids

1. geranylgeranyl-diphosphate:isopentenyl-diphosphate transtransferase [c], EC 2.5.1.81
   Geranylgeranyl diphosphate + Isopentenyldiphosphate -> H+ + pendp + PPi  (cytosol)
   Genes: MXAN_3678
Subsystem: ophiobolin F biosynthesis

1. UDP-N-acetyl-D-glucosamine:undecaprenyl-phosphate N-acetyl-D-glucosamine phosphotransferase [c], EC 2.7.8.33
   UDP-N-acetylglucosamine + Undecaprenylphosphate <-> UMP + Undecaprenyl diphospho N-acetyl-glucosamine  (cytosol)
   Genes: MXAN_2319 or MXAN_1043
Subsystem: enterobacterial common antigen biosynthesis

1. trans-2-hexenoyl-CoA  reductase (NAD+) [c], EC 1.3.1.44
   H+ + (2E)-Hexenoyl-CoA + NADH -> Hexanoyl-CoA + NAD  (cytosol)
   Genes: MXAN_3795 and MXAN_5921 and MXAN_3797
Subsystem: pyruvate fermentation to hexanol (engineered)

1. acyl-coenzyme A ligase [c], EC 6.2.1.3
   ATP + CoA + ocdca -> AMP + PPi + strcoa  (cytosol)
   Genes: MXAN_6374 and MXAN_3518 and MXAN_2536 and MXAN_1573 and MXAN_0225 and MXAN_7148 and MXAN_1528 and MXAN_0216 and MXAN_2959
2. acyl-coenzyme A ligase [c], EC 6.2.1.3
   ATP + CoA + Myristic acid <-> AMP + PPi + Myristoyl-CoA  (cytosol)
   Genes: MXAN_6374 and MXAN_3518 and MXAN_2536 and MXAN_1573 and MXAN_0225 and MXAN_7148 and MXAN_1528 and MXAN_0216 and MXAN_2959
Subsystem: long-chain fatty acid activation

1. O-Succinyl-L-homoserine succinate-lyase (adding cysteine), EC 2.5.1.48
   Cystathionine + H+ + Succinate <-> L-Cysteine + O-Succinyl-L-homoserine  (cytosol)
   Genes: MXAN_0970
Subsystem: Methionine and cysteine metabolism

1. Succinate:(acceptor) oxidoreductase, EC 1.3.99.1
   FAD + H+ + Succinate <-> FADH2 + Fumarate  (cytosol)
   Genes: (MXAN_1072 and MXAN_5224 and MXAN_5222 and MXAN_3539 and MXAN_3540) or MXAN_5224
Subsystem: Carbon fixation pathways in prokaryotes

1. (R,R)-tartrate carboxy-lyase (D-glycerate-forming) [c], EC 4.1.1.73
   H+ + Tartrate -> CO2 + Glycerate  (cytosol)
   Genes: MXAN_0925
Subsystem: Carbohydrates and related molecules

1. UDPglucose:D-glucose-6-phosphate 1-alpha-D-glucosyltransferase, EC 2.4.1.15
   D-glucose-6-phosphate + UDP-glucose <-> H+ + Trehalose 6-phosphate + UDP  (cytosol)
   Genes: MXAN_1192
Subsystem: trehalose biosynthesis I

1. adenylate kinase (Inorganic triphosphate)
   AMP + Triphosphate <-> ADP + H+ + PPi  (cytosol)
   Genes: MXAN_3320
Subsystem: Nucleotide Metabolism

1. arsenite transporter via uniport
   Arsenite [cytosol] <-> Arsenite [extracellular space]
   Genes: MXAN_3834
Subsystem: arsenic detoxification (mammals)

1. 4-Nitrophenyl phosphate phosphohydrolase, EC 3.1.3.2, 3.1.3.1, 3.1.3.41
   4-Nitrophenyl phosphate + H2O -> PNP + Phosphate  (cytosol)
   Genes: MXAN_4457 and MXAN_1389
Subsystem: Aminobenzoate degradation

1. (S)-dihydroorotate:quinone oxidoreductase [c], EC 1.3.3.1, 1.3.5.2
   S-Dihydroorotate + Ubiquinone-8 -> Orotate + Ubiquinol-8  (cytosol)
   Genes: MXAN_3028
Subsystem: superpathway of histidine, purine, and pyrimidine biosynthesis

1. acyl-[acyl-carrier-protein] synthetase  (n-C10:0), EC 6.2.1.20
   ACP + ATP + Decanoate <-> AMP + Decanoyl-ACP + PPi  (cytosol)
   Genes: MXAN_3949 and MXAN_3894 and MXAN_6392 and MXAN_4769 and MXAN_6637
Subsystem: 9-decynoate biosynthesis

1. hydrogen peroxide reductase (thioredoxin), EC 1.11.1.-
   H2O2 + trdrd -> 2 H2O + trdox  (cytosol)
   Genes: MXAN_6624
Subsystem: Cofactor and Prosthetic Group Metabolism

1. L-alanyl-gamma-glutamate epimerase, EC 5.1.1.-, 5.1.1.20
   L-alanine-D-glutamate <-> L-alanine-L-glutamate  (cytosol)
   Genes: MXAN_0313
Subsystem: muropeptide degradation

1. ATP:Sedoheptulose 7-phosphate 1-phosphotransferase, EC 2.7.1.11
   ATP + Sedoheptulose7-phosphate -> ADP + H+ + Sedoheptulose 1,7-bisphosphate  (cytosol)
   Genes: MXAN_4016 and MXAN_2372
Subsystem: sedoheptulose bisphosphate bypass

1. S-adenosyl-L-methionine:(E)-prop-1-ene-1,2,3-tricarboxylate 2'-O-methyltransferase [c], EC 2.1.1.144
   trans-Aconitate + S-Adenosyl-L-methionine <-> (E)-3-(Methoxycarbonyl)pent-2-enedioate + S-Adenosyl-homocysteine  (cytosol)
   Genes: MXAN_6659
Subsystem: Alternate Carbon

1. D-glucose-6-phosphate:NADP+ 1-oxidoreductase [c], EC 1.1.1.363, 1.1.1.49
   D-glucose-6-phosphate + NADP -> 6-phospho-D-glucono-1-5-lactone + H+ + NADPH  (cytosol)
   Genes: MXAN_0953
Subsystem: pentose phosphate pathway (oxidative branch) I

1. fatty-acid--CoA ligase (octadecenoate)
   ATP + CoA + H+ + octadecenoate -> AMP + Octadecenoyl-CoA + PPi  (cytosol)
   Genes: MXAN_6374 and MXAN_3518 and MXAN_2536 and MXAN_1573 and MXAN_0225 and MXAN_7148 and MXAN_1528 and MXAN_0216 and MXAN_2959
Subsystem: Fatty acid activation

1. L-2-amino-3-oxobutanoate decarboxylation (spontaneous)
   L-2-Amino-acetoacetate + H+ -> Aminoacetone + CO2  (cytosol)
   Genes: MXAN_6869
Subsystem: aminopropanol phosphate biosynthesis II

1. Nucleoside triphosphate pyrophosphorylase (dttp), EC 3.6.1.-
   TTP + H2O <-> dTMP + 2 H+ + PPi  (cytosol)
   Genes: MXAN_4741
2. ATP aminohydrolase, EC 3.5.4.18
   ATP + H2O + 2 H+ -> ITP + NH3  (cytosol)
Subsystem: Nucleotide Salvage Pathway

1. Ferrocytochrome-c:hydrogen-peroxide oxidoreductase, EC 1.11.1.5
   2 Cytochrome c2+ + H2O2 + 2 H+ <-> 2 Cytochrome c3+ + 2 H2O  (cytosol)
   Genes: MXAN_5801 and MXAN_5562
Subsystem: ROS Detoxification

1. Palmitoyl-CoA:L-serine C-palmitoyltransferase (decarboxylating), EC 2.3.1.50
   H+ + Palmitoyl-CoA + L-Serine <-> 3-Dehydrosphinganine + CO2 + CoA  (cytosol)
   Genes: MXAN_3748
Subsystem: Sphingolipid metabolism

1. thiazole synthase, EC 2.8.1.10
   Thiocarboxyadenylated-ThiS-Proteins + 1-deoxy-D-xylulose5-phosphate + Iminoglycine -> 2-[(2R,5Z)-2-Carboxy-4-methylthiazol-5(2H)-ylidene]ethyl phosphate + Thi-S + 2 H2O + H+  (cytosol)
   Genes: MXAN_3268 or MXAN_3268
2. ATP:[ThiS] adenylyltransferase, EC 2.7.7.73
   Thi-S + ATP + H+ -> Adenylated-ThiS-Proteins + PPi  (cytosol)
   Genes: MXAN_1499
Subsystem: thiazole biosynthesis II (aerobic bacteria)

1. molybdenum cofactor cytidylyltransferase [c], EC 2.7.7.76
   Molybdoenzyme molybdenum cofactor + CTP + H+ <-> Mast cell degranulating peptide + PPi  (cytosol)
   Genes: MXAN_6110
Subsystem: cytidylyl molybdenum cofactor biosynthesis

1. pyruvate:NAD+ 2-oxidoreductase (CoA-acetylating), EC 2.3.1.12, 1.2.4.1, 1.2.1.-, 1.8.1.4
   CoA + NAD + Pyruvate -> Acetyl-CoA + CO2 + NADH  (cytosol)
   Genes: MXAN_4219 and MXAN_2668 and MXAN_2667 and MXAN_1924 and MXAN_2666
Subsystem: pyruvate fermentation to acetate and lactate I

1. S-methyl-5'-thioadenosine amidohydrolase [c], EC 3.5.4.31
   5-Methylthioadenosine + H2O + H+ <-> 5'-S-Methyl-5'-thioinosine + NH3  (cytosol)
   Genes: MXAN_5705 or MXAN_5705
Subsystem: S-methyl-5'-thioadenosine degradation III

1. F(1)-ATPase [c], EC 3.6.3.14, 7.1.2.2
   ADP [cytosol] + 4 H+ [extracellular space] + Phosphate [cytosol] <-> ATP [cytosol] + H2O [cytosol] + 3 H+ [cytosol]
   Genes: MXAN_0403 and MXAN_0402 and MXAN_7028 and MXAN_0401 and MXAN_7026 and MXAN_6925 and MXAN_0404 and MXAN_6921 and MXAN_6923
Subsystem: ATP biosynthesis

1. thiamin phosphate synthase, EC 2.5.1.3
   2-[(2R,5Z)-2-Carboxy-4-methylthiazol-5(2H)-ylidene]ethyl phosphate + 4-Amino-2-methyl-5-diphosphomethylpyrimidine + H+ -> CO2 + PPi + Thiamine phosphate  (cytosol)
   Genes: MXAN_5087
Subsystem: thiamine diphosphate biosynthesis I (E. coli)

1. [c]
   Molybdoenzyme molybdenum cofactor + Molybdopterin + H+ <-> bis(molybdenum cofactor) + H2O  (cytosol)
   Genes: MXAN_7412
2. [c], EC 2.7.7.77
   bis(molybdenum cofactor) + 2 GTP <-> Mo(Dtpp-mGDP)2 + 2 PPi  (cytosol)
   Genes: MXAN_7412
Subsystem: bis(guanylyl molybdenum cofactor) biosynthesis

1. L-lysine:8-amino-7-oxononanoate aminotransferase, EC 2.6.1.105
   8-Amino-7-oxononanoate + L-Lysine <-> Allysine + 7-8-Diaminononanoate  (cytosol)
   Genes: MXAN_0318
Subsystem: biotin biosynthesis II

1. MobA [c], EC 2.7.7.77
   Molybdoenzyme molybdenum cofactor + GTP <-> MGD + PPi  (cytosol)
   Genes: MXAN_7412
Subsystem: guanylyl molybdenum cofactor biosynthesis

1. adenylyl-sulfate reductase (thioredoxin) [c], EC 1.8.4.10
   Red-Thioredoxin + APS + H+ -> Ox-Thioredoxin + AMP + Sulfite  (cytosol)
   Genes: MXAN_2340
Subsystem: assimilatory sulfate reduction III

1. octanoyl:GcvH transferase, EC 2.3.1.181
   Gcv-H + Octanoyl-ACP <-> ACP + Octanoylated-Gcv-H + H+  (cytosol)
   Genes: MXAN_4215
Subsystem: lipoate biosynthesis and incorporation III (Bacillus)

1. RXN-3443, EC 1.2.1.3
   Glyceraldehyde3-phosphate + H2O + NAD -> 3-Phosphoglycerate + 2 H+ + NADH  (cytosol)
   Genes: MXAN_0625 and MXAN_6986 and MXAN_2841 and MXAN_7391 and MXAN_5040 and MXAN_0626 and MXAN_2844
Subsystem: Entner-Doudoroff pathway III (semi-phosphorylative)

1. NADPH-thioredoxin reductase [c], EC 1.8.1.9
   Red-Thioredoxin + H+ + NADP -> Ox-Thioredoxin + NADPH  (cytosol)
   Genes: MXAN_0444 and MXAN_7357 and MXAN_1954
Subsystem: thioredoxin pathway

1. maltodextrin phosphorylase [c], EC 2.4.1.1
   Maltotetraose + Phosphate <-> Glucose-1-phosphate + Amylotriose  (cytosol)
   Genes: MXAN_5831
Subsystem: glycogen degradation I

1. O2 transport via diffusion
   O2 [extracellular space] -> O2 [cytosol]
Subsystem: Transport, Endoplasmic Reticular

1. Glycine oxidase
   Glyoxalate + NH3 -> H2O + Iminoglycine  (cytosol)
Subsystem: Cofactor biosynthesis: Thiamine (B1)

1. Fe2+:NAD+ oxidoreductase, EC 1.16.1.7
   2 fe3 + NADH -> 2 Fe2+ + H+ + NAD  (cytosol)
Subsystem: iron reduction and absorption

1. 4-hydroxybenzaldehyde:NAD+ oxidoreductase, EC 1.2.1.64, 1.2.1.28
   p-Hydroxybenzaldehyde + H2O + NAD -> 4-Hydroxybenzoate + 2 H+ + NADH  (cytosol)
Subsystem: Toluene degradation

1. 4-hydroxy-benzyl-alcohol dehydrogenase
   4-Hydroxy-benzylalcohol + NAD -> p-Hydroxybenzaldehyde + H+ + NADH  (cytosol)
Subsystem: Cofactor and Prosthetic Group Biosynthesis, Thiamine Metabolism

1. [3-methyl-2-oxobutanoate:NAD+ oxidoreductase (CoA-mehtylpropanoylating)], EC 1.2.1.25
   NAD + CoA + 3-Methyl-2-oxobutanoate <-> NADH + CO2 + Isobutyryl-CoA  (cytosol)
   Genes: MXAN_4219 and MXAN_4564 and MAXN_4565
Subsystem: L-valine degradation I

1. Hexadecanoate transport via facilitated irreversible diffusion (extracellular to periplasm)
   Palmitate [extracellular space] <-> Palmitate [cytosol]
   Genes: MXAN_7040
Subsystem: Transport, Peroxisomal